Thiamine metabolism in Streptococcus agalactiae MRI Z1 035
Subsystem of AGORA2 Streptococcus agalactiae MRI Z1 035, a genome-scale metabolic model of Streptococcus agalactiae MRI Z1 035, version 2.01. It holds 8 reactions and 14 genes.

reaction | equation | compartment | EC | gene rule | PMID
thiazole phosphate synthesis | ATP + L-cysteine + 1-deoxy-D-xylulose 5-phosphate + L-tyrosine → 4-Hydroxy-benzyl alcohol + 4-Methyl-5-(2-phosphoethyl)-thiazole + L-alanine + AMP + CO2 + H2O + H+ + Diphosphate | cytosol | - | unknown genes and (WP_000173346.1 or SAG0144_RS118415 or WP_000863502.1 or WP_000639603.1) | -
thiamine-phosphate diphosphorylase | 2-Methyl-4-amino-5-hydroxymethylpyrimidine diphosphate + 4-Methyl-5-(2-phosphoethyl)-thiazole + H+ → Diphosphate + Thiamin monophosphate | cytosol | 2.5.1.3 | SAG0144_RS113345 | -
thiamine-phosphate kinase | ATP + Thiamin monophosphate → ADP + Thiamine diphosphate | cytosol | 2.7.4.16 | SAG0144_RS112110 or WP_000241520.1 | -
Thiamin Pyrophosphokinase (Ec 2.7.6.2) | ATP + Thiamin → AMP + H+ + Thiamine diphosphate | cytosol | 2.7.6.2 | SAG0144_RS115255 | -
thiaminase | H2O + Thiamin → 4-Amino-5-hydroxymethyl-2-methylpyrimidine + 4-Methyl-5-(2-hydroxyethyl)-thiazole + H+ | cytosol | 3.5.99.2 | SAG0144_RS0111200 or (SAG0144_RS113535 or WP_001263956.1) | -
hydroxymethylpyrimidine kinase (ATP) | 4-Amino-5-hydroxymethyl-2-methylpyrimidine + ATP → 4-Amino-2-methyl-5-phosphomethylpyrimidine + ADP + H+ | cytosol | 2.7.1.49 | SAG0144_RS113355 | -
phosphomethylpyrimidine kinase | 4-Amino-2-methyl-5-phosphomethylpyrimidine + ATP → 2-Methyl-4-amino-5-hydroxymethylpyrimidine diphosphate + ADP | cytosol | 2.7.4.7 | SAG0144_RS113355 | -
hydroxyethylthiazole kinase | 4-Methyl-5-(2-hydroxyethyl)-thiazole + ATP → 4-Methyl-5-(2-phosphoethyl)-thiazole + ADP + H+ | cytosol | 2.7.1.50 | SAG0144_RS113350 or WP_000280427.1 | -

Genes: SAG0144_RS113350, WP_000280427.1, SAG0144_RS113355, WP_000173346.1, SAG0144_RS118415, WP_000863502.1, WP_000639603.1, SAG0144_RS115255, SAG0144_RS0111200, SAG0144_RS113535, WP_001263956.1, SAG0144_RS112110, WP_000241520.1, SAG0144_RS113345